S57_minglc_871_04-11-2021 (andreas-wagner-uzh/community-assembly-2022): Pantothenate and CoA biosynthesis
Organism: an organism or community that the file does not name
7 reactions.
The model file names no subsystems; reactions are grouped by the subsystem or pathway that their identifiers have in BiGG, VMH, KEGG or MetaCyc, so a group may be only a fragment of its pathway.

1. 2,3-Dihydroxy-3-methylbutanoate:NADP+ oxidoreductase (isomerizing)
   NADPH + H+ + ALCTT -> NADP + 2,3-Dihydroxy-isovalerate  (cytosol)

2. 2,3-Dihydroxy-3-methylbutanoate hydro-lyase
   2,3-Dihydroxy-isovalerate -> H2O + 3mob  (cytosol)

3. (R)-3,3-Dimethylmalate:NAD+ oxidoreductase (decarboxylating)
   NAD + (R)-3,3-Dimethylmalate <-> NADH + CO2 + H+ + 3mob  (cytosol)

4. Dephospho-CoA nucleotidohydrolase
   H2O + dpcoa <-> AMP + pan4p  (cytosol)

5. rxn01789
   NAD + pant-R <-> NADH + H+ + (R)-4-Dehydropantoate  (cytosol)

6. (R)-4-dehydropantoate:NAD+ 4-oxidoreductase
   H2O + NAD + (R)-4-Dehydropantoate <-> NADH + H+ + (R)-3,3-Dimethylmalate  (cytosol)

7. (R)-4'-Phosphopantothenate:L-cysteine ligase
   ATP + L-Cysteine + 4-phosphopantothenate -> PPi + AMP + (R)-4'-Phosphopantothenoyl-L-cysteine  (cytosol)